Lactobacillus brevis strain JK09 (Tjmoutinho/Lactobacillus): Fatty acid biosynthesis
Organism: Levilactobacillus brevis
18 reactions and 4 genes.
The model file names no subsystems; reactions are grouped by the subsystem or pathway that their identifiers have in BiGG, VMH, KEGG or MetaCyc, so a group may be only a fragment of its pathway.

- NADH + 2 H+ + (2E)-Dodecenoyl-[acp] → NAD + Dodecanoyl-ACP in the cytosol. Dodecanoyl-[acyl-carrier protein]:malonyl-CoA C-acyltransferase(decarboxylating, oxoacyl- and enoyl-reducing) (EC 1.3.1.9, 2.3.1.86), encoded by 1580_._133_._peg_._1010.
- Dodecanoyl-ACP + Malonyl-acyl-carrierprotein- → CO2 + 3-oxotetradecanoyl-acp + ACP in the cytosol. dodecanoyl-[acyl-carrier-protein]:malonyl-[acyl-carrier-protein] C-acyltransferase (decarboxylating) (EC 2.3.1.179, 2.3.1.180, 2.3.1.41), encoded by 1580_._133_._peg_._1000 and 1580_._133_._peg_._1004.
- CoA + H+ + hexadecanoyl-acp ⇌ Palmitoyl-CoA + ACP in the cytosol. [Acyl-carrier-protein] acetyltransferase, encoded by 1580_._133_._peg_._1002.
- H+ + Malonyl-CoA + ACP ⇌ CoA + Malonyl-acyl-carrierprotein- in the cytosol. Malonyl-CoA:[acyl-carrier-protein] S-malonyltransferase (EC 2.3.1.39, 2.3.1.85, 2.3.1.86), encoded by 1580_._133_._peg_._1002.
- Butyryl-ACP + Malonyl-acyl-carrierprotein- → CO2 + 3-Oxohexanoyl-[acp] + ACP in the cytosol. butyryl-[acyl-carrier protein]:malonyl-[acyl-carrier-protein] C-acyltransferase (decarboxylating) (EC 2.3.1.179, 2.3.1.180, 2.3.1.41), encoded by 1580_._133_._peg_._1000 and 1580_._133_._peg_._1004.
- Acetyl-CoA + ACP ⇌ CoA + Acetyl-ACP in the cytosol. acetyl-CoA:[acyl-carrier-protein] S-acetyltransferase (EC 2.3.1.179, 2.3.1.180, 2.3.1.38), encoded by 1580_._133_._peg_._1000 and 1580_._133_._peg_._1004.
- Malonyl-acyl-carrierprotein- + Acetyl-ACP → CO2 + Acetoacetyl-ACP + ACP in the cytosol. Acyl-[acyl-carrier-protein]:malonyl-[acyl-carrier-protein] C-acyltransferase (decarboxylating) (EC 2.3.1.179, 2.3.1.180, 2.3.1.41), encoded by 1580_._133_._peg_._1000 and 1580_._133_._peg_._1004.
- H+ + Hexanoyl-ACP + Malonyl-acyl-carrierprotein- → CO2 + 3-oxooctanoyl-acp + ACP in the cytosol. hexanoyl-[acyl-carrier protein]:malonyl-[acyl-carrier-protein] C-acyltransferase (decarboxylating) (EC 2.3.1.179, 2.3.1.180, 2.3.1.41), encoded by 1580_._133_._peg_._1000 and 1580_._133_._peg_._1004.
- Decanoyl-ACP + Malonyl-acyl-carrierprotein- → CO2 + 3-oxododecanoyl-acp + ACP in the cytosol. Decanoyl-[acyl-carrier protein]:malonyl-[acyl-carrier-protein] C-acyltransferase (decarboxylating) (EC 2.3.1.179, 2.3.1.180, 2.3.1.41), encoded by 1580_._133_._peg_._1000 and 1580_._133_._peg_._1004.
- Myristoyl-ACP + Malonyl-acyl-carrierprotein- → CO2 + 3-oxohexadecanoyl-acp + ACP in the cytosol. Tetradecanoyl-[acyl-carrier protein]:malonyl-[acyl-carrier-protein] C-acyltransferase (decarboxylating) (EC 2.3.1.179, 2.3.1.180, 2.3.1.41), encoded by 1580_._133_._peg_._1000 and 1580_._133_._peg_._1004.
- Octanoyl-ACP + Malonyl-acyl-carrierprotein- → CO2 + 3-oxodecanoyl-acp + ACP in the cytosol. Octanoyl-[acyl-carrier protein]:malonyl-[acyl-carrier-protein] C-acyltransferase (decarboxylating) (EC 2.3.1.179, 2.3.1.180, 2.3.1.41), encoded by 1580_._133_._peg_._1000 and 1580_._133_._peg_._1004.
- NADH + 2 H+ + (2E)-Decenoyl-[acp] → NAD + Decanoyl-ACP in the cytosol. Decanoyl-[acyl-carrier protein]:malonyl-CoA C-acyltransferase(decarboxylating, oxoacyl- and enoyl-reducing) (EC 1.3.1.9, 2.3.1.86), encoded by 1580_._133_._peg_._1010.
- NADH + 2 H+ + But-2-enoyl-[acyl-carrier protein] → NAD + Butyryl-ACP in the cytosol. Butyryl-[acyl-carrier protein]:malonyl-CoA C-acyltransferase(decarboxylating, oxoacyl- and enoyl-reducing) (EC 1.3.1.9, 2.3.1.86), encoded by 1580_._133_._peg_._1010.
- NADH + H+ + (2E)-Octadecenoyl-[acp] ⇌ NAD + Stearoyl-[acyl-carrier protein] in the cytosol. rxn07579 (EC 1.3.1.-, 1.3.1.9), encoded by 1580_._133_._peg_._1010.
- NADH + H+ + (2E)-Octenoyl-[acp] → NAD + Octanoyl-ACP in the cytosol. Octanoyl-[acyl-carrier protein]:malonyl-CoA C-acyltransferase(decarboxylating, oxoacyl- and enoyl-reducing) (EC 1.3.1.9, 2.3.1.86), encoded by 1580_._133_._peg_._1010.
- NADH + H+ + (2E)-Hexadecenoyl-[acp] → NAD + hexadecanoyl-acp in the cytosol. Hexadecanoyl-[acyl-carrier protein]:malonyl-CoA C-acyltransferase(decarboxylating, oxoacyl- and enoyl-reducing) (EC 1.3.1.9, 2.3.1.86), encoded by 1580_._133_._peg_._1010.
- NADH + 2 H+ + (2E)-Tetradecenoyl-[acp] → NAD + Myristoyl-ACP in the cytosol. Tetradecanoyl-[acyl-carrier protein]:malonyl-CoA C-acyltransferase(decarboxylating, oxoacyl- and enoyl-reducing) (EC 1.3.1.9, 2.3.1.86), encoded by 1580_._133_._peg_._1010.
- NADH + H+ + (2E)-Hexenoyl-[acp] → NAD + Hexanoyl-ACP in the cytosol. Hexanoyl-[acyl-carrier protein]:malonyl-CoA C-acyltransferase(decarboxylating, oxoacyl- and enoyl-reducing) (EC 1.3.1.9, 2.3.1.86), encoded by 1580_._133_._peg_._1010.

Genes: 1580_._133_._peg_._1000, 1580_._133_._peg_._1004, 1580_._133_._peg_._1010, 1580_._133_._peg_._1002